Nucleotide metabolism - Clostridium kluyveri NBRC 12016
KEGG pathway ckr01232
Organism: Clostridium kluyveri NBRC 12016 (Prokaryotes > Bacteria > Clostridia > Clostridium)
The steps and any description are KEGG's general ones. This genome's genes are matched to them by orthology.
Class: Pathway map

## Guanine ribonucleotide biosynthesis, IMP => GDP,GTP (module M00050, complete in this genome)
1) IMP => Xanthosine 5'-phosphate. IMP + NAD+ + H2O <=> Xanthosine 5'-phosphate + NADH + H+ (R01130, EC 1.1.1.205). Catalysed by IMP dehydrogenase: CKR_0410.
2) Xanthosine 5'-phosphate => GMP. ATP + Xanthosine 5'-phosphate + Ammonia <=> AMP + Diphosphate + GMP (R01230, EC 6.3.5.2). Catalysed by GMP synthase (glutamine-hydrolysing): CKR_0411. Alternatively: ATP + Xanthosine 5'-phosphate + L-Glutamine + H2O <=> AMP + Diphosphate + GMP + L-Glutamate (R01231, EC 6.3.5.2). Catalysed by GMP synthase (glutamine-hydrolysing): CKR_0411.
3) GMP <=> GDP. ATP + GMP <=> ADP + GDP (R00332, EC 2.7.4.8). Catalysed by guanylate kinase: CKR_1261, CKR_2529.
4) GDP <=> GTP. ATP + GDP <=> ADP + GTP (R00330, EC 2.7.4.6). Catalysed by nucleoside-diphosphate kinase: CKR_1510.

## Pyrimidine ribonucleotide biosynthesis, UMP => UDP/UTP,CDP/CTP (module M00052, complete in this genome)
1) UMP <=> UDP. ATP + UMP <=> ADP + UDP (R00158, EC 2.7.4.22). Catalysed by uridylate kinase: CKR_1314.
2) UDP <=> UTP. ATP + UDP <=> ADP + UTP (R00156, EC 2.7.4.6). Catalysed by nucleoside-diphosphate kinase: CKR_1510.
3) UTP => CTP. ATP + UTP + Ammonia <=> ADP + Orthophosphate + CTP (R00571, EC 6.3.4.2). Catalysed by CTP synthase: CKR_3280. Alternatively: ATP + UTP + L-Glutamine + H2O <=> ADP + Orthophosphate + CTP + L-Glutamate (R00573, EC 6.3.4.2). Catalysed by CTP synthase: CKR_3280.
4) CTP <=> CDP. ATP + CDP <=> ADP + CTP (R00570, EC 2.7.4.6). Catalysed by nucleoside-diphosphate kinase: CKR_1510.

## Adenine ribonucleotide biosynthesis, IMP => ADP,ATP (module M00049, complete in this genome)
1) IMP => N6-(1,2-Dicarboxyethyl)-AMP. GTP + IMP + L-Aspartate <=> GDP + Orthophosphate + N6-(1,2-Dicarboxyethyl)-AMP (R01135, EC 6.3.4.4). Catalysed by adenylosuccinate synthase: CKR_0070.
2) N6-(1,2-Dicarboxyethyl)-AMP => AMP. N6-(1,2-Dicarboxyethyl)-AMP <=> Fumarate + AMP (R01083, EC 4.3.2.2). Catalysed by adenylosuccinate lyase: CKR_1349.
3) AMP <=> ADP. ATP + AMP <=> 2 ADP (R00127, EC 2.7.4.3). Catalysed by adenylate kinase: CKR_0204.
4) ADP <=> ATP. ATP + NDP <=> ADP + Nucleoside triphosphate (R00331, EC 2.7.4.6). Catalysed by nucleoside-diphosphate kinase: CKR_1510.

## Pyrimidine deoxyribonucleotide biosynthesis, UDP => dTTP (module M00938, partly present)
1) UDP <=> dUDP. Reaction R02018. No gene is listed for this step.
2) dUDP <=> dUTP. ATP + dUDP <=> ADP + dUTP (R02331, EC 2.7.4.6). Catalysed by nucleoside-diphosphate kinase: CKR_1510.
3) dUTP => dUMP. dUTP + H2O <=> dUMP + Diphosphate (R02100, EC 3.6.1.23). Catalysed by dUTP diphosphatase: CKR_1042.
4) dUMP => dTMP. 5,10-Methylenetetrahydrofolate + dUMP + NADPH + H+ <=> Tetrahydrofolate + dTMP + NADP+ (R06613, EC 2.1.1.148). Catalysed by thymidylate synthase (FAD): CKR_1938.
5) dTMP => dTDP. ATP + dTMP <=> ADP + dTDP (R02094, EC 2.7.4.9). Catalysed by dTMP kinase: CKR_3356.
6) dTDP <=> dTTP. ATP + dTDP <=> ADP + dTTP (R02093, EC 2.7.4.6). Catalysed by nucleoside-diphosphate kinase: CKR_1510.

## Deoxyribonucleotide biosynthesis, ADP/GDP/CDP/UDP => dATP/dGTP/dCTP/dUTP (module M00053, partly present)
1) ADP => dADP. Reaction R02017. No gene is listed for this step.
2) dADP <=> dATP. ATP + dADP <=> ADP + dATP (R01137, EC 2.7.4.6). Catalysed by nucleoside-diphosphate kinase: CKR_1510.
3) New starting compound: GDP => dGDP. Reaction R02019. No gene is listed for this step.
4) dGDP <=> dGTP. ATP + dGDP <=> ADP + dGTP (R01857, EC 2.7.4.6). Catalysed by nucleoside-diphosphate kinase: CKR_1510.
5) New starting compound: CDP => dCDP. Reaction R02024. No gene is listed for this step.
6) dCDP <=> dCTP. ATP + dCDP <=> ADP + dCTP (R02326, EC 2.7.4.6). Catalysed by nucleoside-diphosphate kinase: CKR_1510.
7) New starting compound: UDP <=> dUDP. Reaction R02018. No gene is listed for this step.
8) dUDP <=> dUTP. Reaction R02331 (CKR_1510), as in step 2 of module M00938.

## Adenine ribonucleotide degradation, AMP => Urate (module M00958, partly present)
1) AMP => IMP. Reaction R00181. No gene is listed for this step.
2) IMP => Inosine. IMP + H2O <=> Inosine + Orthophosphate (R01126, EC 3.1.3.5). Catalysed by 5'/3'-nucleotidase: CKR_0901.
3) From the substrate of step 1: AMP => Adenosine. AMP + H2O <=> Adenosine + Orthophosphate (R00183, EC 3.1.3.5). Catalysed by 5'/3'-nucleotidase: CKR_0901.
4) Adenosine => Inosine. Adenosine + H2O <=> Inosine + Ammonia (R01560, EC 3.5.4.4). Catalysed by adenosine deaminase: CKR_0749; purine-nucleoside/S-methyl-5'-thioadenosine phosphorylase / adenosine deaminase: CKR_1241.
5) Inosine <=> Hypoxanthine. Inosine + Orthophosphate <=> Hypoxanthine + alpha-D-Ribose 1-phosphate (R01863, EC 2.4.2.1). Catalysed by purine-nucleoside phosphorylase: CKR_1495; purine-nucleoside/S-methyl-5'-thioadenosine phosphorylase / adenosine deaminase: CKR_1241; purine/pyrimidine-nucleoside phosphorylase: CKR_0279.
6) Hypoxanthine => Xanthine. Reaction R01768 or R01769. No gene is listed for this step.
7) Xanthine => Urate. Reaction R02103 or R02107. No gene is listed for this step.

## Guanine ribonucleotide degradation, GMP => Urate (module M00959, partly present)
1) GMP => Guanosine. GMP + H2O <=> Guanosine + Orthophosphate (R01227, EC 3.1.3.5). Catalysed by 5'/3'-nucleotidase: CKR_0901.
2) Guanosine <=> Guanine. Guanosine + Orthophosphate <=> Guanine + alpha-D-Ribose 1-phosphate (R02147, EC 2.4.2.1). Catalysed by purine-nucleoside phosphorylase: CKR_1495; purine-nucleoside/S-methyl-5'-thioadenosine phosphorylase / adenosine deaminase: CKR_1241; purine/pyrimidine-nucleoside phosphorylase: CKR_0279.
3) Guanine => Xanthine. Reaction R01676. No gene is listed for this step.
4) Xanthine => Urate. Reaction R02103 or R02107. No gene is listed for this step.

## Further reactions
  Adenine <=> AMP. AMP + Diphosphate <=> Adenine + 5-Phospho-alpha-D-ribose 1-diphosphate (R00190, EC 2.4.2.7). Catalysed by adenine phosphoribosyltransferase: CKR_2772.
  Hypoxanthine => IMP. IMP + Diphosphate <=> Hypoxanthine + 5-Phospho-alpha-D-ribose 1-diphosphate (R01132, EC 2.4.2.8). Catalysed by hypoxanthine phosphoribosyltransferase: CKR_0140.
  dGTP => Deoxyguanosine. dGTP + H2O <=> Deoxyguanosine + Triphosphate (R01856, EC 3.1.5.1). Catalysed by dGTPase: CKR_0853.
  dGMP => Deoxyguanosine. dGMP + H2O <=> Deoxyguanosine + Orthophosphate (R01968, EC 3.1.3.5). Catalysed by 5'/3'-nucleotidase: CKR_0901.
  Deoxyguanosine <=> Guanine. Deoxyguanosine + Orthophosphate <=> Guanine + 2-Deoxy-D-ribose 1-phosphate (R01969, EC 2.4.2.1). Catalysed by purine-nucleoside phosphorylase: CKR_1495.
  Guanine => GMP. GMP + Diphosphate <=> Guanine + 5-Phospho-alpha-D-ribose 1-diphosphate (R01229, EC 2.4.2.8). Catalysed by hypoxanthine phosphoribosyltransferase: CKR_0140.
  dGMP <=> dGDP. ATP + dGMP <=> ADP + dGDP (R02090, EC 2.7.4.8). Catalysed by guanylate kinase: CKR_1261, CKR_2529.
  Uracil => UMP. UMP + Diphosphate <=> Uracil + 5-Phospho-alpha-D-ribose 1-diphosphate (R00966, EC 2.4.2.9). Catalysed by uracil phosphoribosyltransferase: CKR_3267; pyrimidine operon attenuation protein / uracil phosphoribosyltransferase: CKR_1099.
  UMP => Uridine. UMP + H2O <=> Uridine + Orthophosphate (R00963, EC 3.1.3.5). Catalysed by 5'/3'-nucleotidase: CKR_0901.
  Uridine => UMP. ATP + Uridine <=> ADP + UMP (R00964, EC 2.7.1.48). Catalysed by uridine kinase: CKR_3175.
  Uridine => UMP. GTP + Uridine <=> GDP + UMP (R00968, EC 2.7.1.48). Catalysed by uridine kinase: CKR_3175.
  Uridine <=> Uracil. Uridine + Orthophosphate <=> Uracil + alpha-D-Ribose 1-phosphate (R01876, EC 2.4.2.2). Catalysed by pyrimidine-nucleoside phosphorylase: CKR_1140; purine/pyrimidine-nucleoside phosphorylase: CKR_0279.
  CMP => Cytidine. CMP + H2O <=> Cytidine + Orthophosphate (R00511, EC 3.1.3.5). Catalysed by 5'/3'-nucleotidase: CKR_0901.
  Cytidine => CMP. ATP + Cytidine <=> ADP + CMP (R00513, EC 2.7.1.48). Catalysed by uridine kinase: CKR_3175.
  CMP <=> CDP. ATP + CMP <=> ADP + CDP (R00512, EC 2.7.4.25). Catalysed by CMP/dCMP kinase: CKR_1456.
  Cytidine => CMP. GTP + Cytidine <=> GDP + CMP (R00517, EC 2.7.1.48). Catalysed by uridine kinase: CKR_3175.
  Cytidine => Uridine. Cytidine + H2O <=> Uridine + Ammonia (R01878, EC 3.5.4.5). Catalysed by cytidine deaminase: CKR_0828.
  Cytidine <=> Cytosine. Cytidine + Orthophosphate <=> Cytosine + alpha-D-Ribose 1-phosphate (R02296, EC 2.4.2.2). Catalysed by pyrimidine-nucleoside phosphorylase: CKR_1140; purine/pyrimidine-nucleoside phosphorylase: CKR_0279.
  dCMP => dUMP. dCMP + H2O <=> dUMP + Ammonia (R01663, EC 3.5.4.12). Catalysed by dCMP deaminase: CKR_3266.
  dUMP => dUDP. ATP + dUMP <=> ADP + dUDP (R02098, EC 2.7.4.9). Catalysed by dTMP kinase: CKR_3356.
  dUMP => Deoxyuridine. dUMP + H2O <=> Deoxyuridine + Orthophosphate (R02102, EC 3.1.3.5). Catalysed by 5'/3'-nucleotidase: CKR_0901.
  dCMP => Deoxycytidine. dCMP + H2O <=> Deoxycytidine + Orthophosphate (R01664, EC 3.1.3.5). Catalysed by 5'/3'-nucleotidase: CKR_0901.
  dCMP <=> dCDP. ATP + dCMP <=> ADP + dCDP (R01665, EC 2.7.4.25). Catalysed by CMP/dCMP kinase: CKR_1456.
  Deoxycytidine => Deoxyuridine. Deoxycytidine + H2O <=> Deoxyuridine + Ammonia (R02485, EC 3.5.4.5). Catalysed by cytidine deaminase: CKR_0828.
  dTMP => Thymidine. dTMP + H2O <=> Thymidine + Orthophosphate (R01569, EC 3.1.3.5). Catalysed by 5'/3'-nucleotidase: CKR_0901.
  Thymidine <=> Thymine. Thymidine + Orthophosphate <=> Thymine + 2-Deoxy-D-ribose 1-phosphate (R01570, EC 2.4.2.2). Catalysed by pyrimidine-nucleoside phosphorylase: CKR_1140; purine/pyrimidine-nucleoside phosphorylase: CKR_0279.
  dTTP => dTMP. dTTP + H2O <=> dTMP + Diphosphate (R11323, EC 3.6.1.-). Catalysed by nucleoside triphosphate pyrophosphatase: CKR_0777.
  Adenosine <=> Adenine. Adenosine + Orthophosphate <=> Adenine + alpha-D-Ribose 1-phosphate (R01561, EC 2.4.2.1). Catalysed by purine-nucleoside phosphorylase: CKR_1495; purine-nucleoside/S-methyl-5'-thioadenosine phosphorylase / adenosine deaminase: CKR_1241; purine/pyrimidine-nucleoside phosphorylase: CKR_0279.
  Xanthine => Xanthosine 5'-phosphate. Xanthosine 5'-phosphate + Diphosphate <=> Xanthine + 5-Phospho-alpha-D-ribose 1-diphosphate (R02142, EC 2.4.2.8). Catalysed by hypoxanthine phosphoribosyltransferase: CKR_0140.
  Xanthosine 5'-phosphate => Xanthosine. Xanthosine 5'-phosphate + H2O <=> Xanthosine + Orthophosphate (R02719, EC 3.1.3.5). Catalysed by 5'/3'-nucleotidase: CKR_0901.
  Xanthosine <=> Xanthine. Xanthosine + Orthophosphate <=> Xanthine + alpha-D-Ribose 1-phosphate (R02297, EC 2.4.2.1). Catalysed by purine-nucleoside phosphorylase: CKR_1495; purine/pyrimidine-nucleoside phosphorylase: CKR_0279.
  ATP => dATP. ATP + Formate <=> dATP + CO2 + H2O (R11634, EC 1.1.98.6). Catalysed by ribonucleoside-triphosphate reductase (formate): CKR_3320.
  GTP => dGTP. GTP + Formate <=> dGTP + CO2 + H2O (R11633, EC 1.1.98.6). Catalysed by ribonucleoside-triphosphate reductase (formate): CKR_3320.
  UTP => UMP. UTP + H2O <=> UMP + Diphosphate (R00662, EC 3.6.1.-). Catalysed by nucleoside triphosphate pyrophosphatase: CKR_0777.
  UTP => dUTP. UTP + Formate <=> dUTP + CO2 + H2O (R11635, EC 1.1.98.6). Catalysed by ribonucleoside-triphosphate reductase (formate): CKR_3320.
  CTP => CMP. CTP + H2O <=> CMP + Diphosphate (R00515, EC 3.6.1.-). Catalysed by nucleoside triphosphate pyrophosphatase: CKR_0777.
  CTP => dCTP. CTP + Formate <=> dCTP + CO2 + H2O (R11636, EC 1.1.98.6). Catalysed by ribonucleoside-triphosphate reductase (formate): CKR_3320.
  XTP => Xanthosine 5'-phosphate. XTP + H2O <=> Xanthosine 5'-phosphate + Diphosphate (R02720, EC 3.6.1.66). Catalysed by XTP/dITP diphosphohydrolase: CKR_3053.
  dIDP <=> dITP. ATP + dIDP <=> ADP + dITP (R03530, EC 2.7.4.6). Catalysed by nucleoside-diphosphate kinase: CKR_1510.
  dITP => 2'-Deoxyinosine 5'-phosphate. dITP + H2O <=> 2'-Deoxyinosine 5'-phosphate + Diphosphate (R03531, EC 3.6.1.66). Catalysed by XTP/dITP diphosphohydrolase: CKR_3053.
  2'-Deoxyinosine 5'-phosphate => Deoxyinosine. 2'-Deoxyinosine 5'-phosphate + H2O <=> Deoxyinosine + Orthophosphate (R12958, EC 3.1.3.5). Catalysed by 5'/3'-nucleotidase: CKR_0901.
  Deoxyinosine <=> Hypoxanthine. Deoxyinosine + Orthophosphate <=> Hypoxanthine + 2-Deoxy-D-ribose 1-phosphate (R02748, EC 2.4.2.1). Catalysed by purine-nucleoside phosphorylase: CKR_1495.
  IDP <=> ITP. ATP + IDP <=> ADP + ITP (R00722, EC 2.7.4.6). Catalysed by nucleoside-diphosphate kinase: CKR_1510.
  dAMP <=> dADP. ATP + dAMP <=> ADP + dADP (R01547, EC 2.7.4.3). Catalysed by adenylate kinase: CKR_0204.
  dAMP => Deoxyadenosine. dAMP + H2O <=> Deoxyadenosine + Orthophosphate (R02088, EC 3.1.3.5). Catalysed by 5'/3'-nucleotidase: CKR_0901.
  Deoxyadenosine => Deoxyinosine. Deoxyadenosine + H2O <=> Deoxyinosine + Ammonia (R02556, EC 3.5.4.4). Catalysed by adenosine deaminase: CKR_0749.
  Deoxyadenosine <=> Adenine. Deoxyadenosine + Orthophosphate <=> Adenine + 2-Deoxy-D-ribose 1-phosphate (R02557, EC 2.4.2.1). Catalysed by purine-nucleoside phosphorylase: CKR_1495.

## Modules complete in this genome
  Adenine ribonucleotide biosynthesis, IMP => ADP,ATP (M00049)
  Guanine ribonucleotide biosynthesis, IMP => GDP,GTP (M00050)
  Pyrimidine ribonucleotide biosynthesis, UMP => UDP/UTP,CDP/CTP (M00052)
